One subsystem of 23973 (SBRG/Pseudomonas_putida_GEMs), a genome-scale metabolic model of an organism or community that the file does not name: 14 reactions and 20 genes.
The model file names no subsystems; reactions are grouped by the subsystem or pathway that their identifiers have in BiGG, VMH, KEGG or MetaCyc, so a group may be only a fragment of its pathway.

1. enolase, EC 4.2.1.11
   D-Glycerate 2-phosphate ⇌ H2O + Phosphoenolpyruvate  (cytosol)
   Genes: PP_1612

2. pyruvate kinase, EC 2.7.1.40
   ADP + H+ + Phosphoenolpyruvate → ATP + Pyruvate  (cytosol)
   Genes: PP_4301 or PP_1362

3. pyruvate dehydrogenase, EC 1.2.1, 1.2.1.51, 1.2.4.1
   CoA + NAD+ + Pyruvate → Acetyl-CoA + CO2 + NADH  (cytosol)
   Genes: (PP_0339 and PP_0338 and PP_4187) or (PP_0339 and PP_0338 and PP_5366)

4. phosphoenolpyruvate synthase, EC 2.7.9.2
   ATP + H2O + Pyruvate → AMP + 2 H+ + Phosphoenolpyruvate + Phosphate  (cytosol)
   Genes: PP_2082

5. fructose bisphosphate aldolase, EC 4.1.2.13
   D-Fructose 1,6-bisphosphate ⇌ Dihydroxyacetone phosphate + Glyceraldehyde 3-phosphate  (cytosol)
   Genes: PP_4960

6. triose phosphate isomerase, EC 5.3.1.1
   Dihydroxyacetone phosphate ⇌ Glyceraldehyde 3-phosphate  (cytosol)
   Genes: PP_4715

7. glyceraldehyde 3 phosphate dehydrogenase, EC 1.2.1.12
   Glyceraldehyde 3-phosphate + NAD+ + Phosphate ⇌ 3-Phospho-D-glyceroyl phosphate + H+ + NADH  (cytosol)
   Genes: PP_1009 or PP_2149

8. phosphoglycerate kinase, EC 2.7.2.3
   3-Phospho-D-glycerate + ATP ⇌ 3-Phospho-D-glyceroyl phosphate + ADP  (cytosol)
   Genes: PP_4963

9. Glyceraldehyde-3-phosphate dehydrogenase (NAD(P)+) (phosphorylating), EC 1.2.1.13, 1.2.1.59
   Glyceraldehyde 3-phosphate + NADP+ + Phosphate ⇌ 3-Phospho-D-glyceroyl phosphate + H+ + NADPH  (cytosol)
   Genes: PP_0665 or PP_3443

10. fructose bisphosphatase, EC 3.1.3.11
   D-Fructose 1,6-bisphosphate + H2O → D-Fructose 6-phosphate + Phosphate  (cytosol)
   Genes: PP_5040

11. glucose 6 phosphate isomerase, EC 5.3.1.9
   D-Glucose 6-phosphate ⇌ D-Fructose 6-phosphate  (cytosol)
   Genes: PP_1808 or PP_4701

12. glucose 1 phosphate adenylyltransferase, EC 2.7.7.27
   ATP + D-Glucose 1-phosphate + H+ → ADPglucose + Diphosphate  (cytosol)

13. hexokinase D glucoseATP, EC 2.7.1.1
   ATP + D-Glucose → ADP + D-Glucose 6-phosphate + H+  (cytosol)
   Genes: PP_1011

14. phosphoglycerate mutase, EC 5.4.2.1
   D-Glycerate 2-phosphate ⇌ 3-Phospho-D-glycerate  (cytosol)
   Genes: PP_5056

Subsystem: Glycolysis / Gluconeogenesis